A KEGG organism pathway
Organism: Synechococcus sp. WH 7803 (Prokaryotes > Bacteria > Cyanobacteriota > Synechococcus)
The steps and any description are KEGG's general ones. This genome's genes are matched to them by orthology.

Reactions:
L-Leucine <=> 4-Methyl-2-oxopentanoate. L-Leucine + 2-Oxoglutarate <=> 4-Methyl-2-oxopentanoate + L-Glutamate (R01090, EC 2.6.1.42). Catalysed by branched-chain amino acid aminotransferase: ilvE (SynWH7803_1276).
Enzyme N6-(dihydrolipoyl)lysine => Enzyme N6-(lipoyl)lysine. Enzyme N6-(dihydrolipoyl)lysine + NAD+ <=> Enzyme N6-(lipoyl)lysine + NADH + H+ (R07618, EC 1.8.1.4). Catalysed by dihydrolipoyl dehydrogenase: lpdA (SynWH7803_1744).
L-Leucine <=> 4-Methyl-2-oxopentanoate. L-Leucine + H2O + NAD+ <=> 4-Methyl-2-oxopentanoate + Ammonia + NADH + H+ (R01088, EC 1.4.1.9). Catalysed by leucine dehydrogenase: SynWH7803_0275.
(S)-3-Hydroxyisobutyrate <=> (S)-Methylmalonate semialdehyde. (S)-3-Hydroxyisobutyrate + NAD+ <=> (S)-Methylmalonate semialdehyde + NADH + H+ (R05066, EC 1.1.1.31). Catalysed by 3-hydroxyisobutyrate dehydrogenase: SynWH7803_0822.
(S)-Methylmalonate semialdehyde => Methylmalonate. (S)-Methylmalonate semialdehyde + NAD+ + H2O <=> Methylmalonate + NADH + H+ (R03869, EC 1.2.1.3). Catalysed by aldehyde dehydrogenase (NAD+): SynWH7803_0544.
L-Valine <=> 3-Methyl-2-oxobutanoic acid. L-Valine + 2-Oxoglutarate <=> 3-Methyl-2-oxobutanoic acid + L-Glutamate (R01214, EC 2.6.1.42). Catalysed by branched-chain amino acid aminotransferase: ilvE.
L-Valine <=> 3-Methyl-2-oxobutanoic acid. L-Valine + H2O + NAD+ <=> 3-Methyl-2-oxobutanoic acid + Ammonia + NADH + H+ (R01434, EC 1.4.1.9). Catalysed by leucine dehydrogenase: SynWH7803_0275.
L-Isoleucine <=> (S)-3-Methyl-2-oxopentanoic acid. L-Isoleucine + 2-Oxoglutarate <=> (S)-3-Methyl-2-oxopentanoic acid + L-Glutamate (R02199, EC 2.6.1.42). Catalysed by branched-chain amino acid aminotransferase: ilvE.

Name of this pathway: Valine, leucine and isoleucine degradation - Synechococcus sp. WH 7803
KEGG pathway syx00280
Class: Metabolism > Amino acid metabolism
